679190.3 (emmamglass/ProbioticsAndWomensHealth): Arginine and proline metabolism
Organism: Hoylesella buccalis ATCC 35310
13 reactions and 13 genes.
The model file names no subsystems; reactions are grouped by the subsystem or pathway that their identifiers have in BiGG, VMH, KEGG or MetaCyc, so a group may be only a fragment of its pathway.
The model names genes by KEGG entries, such as lagg:B0E33_10030. These are probably homologs, not this organism's own genes.

1. 4-Guanidinobutanamide amidohydrolase, EC 3.5.1.4
   4-Guanidinobutanamide + H2O -> 4-Guanidinobutanoate + NH3  (cytosol)
   Genes: lagg:B0E33_10030

2. L-Ornithine Ammonia-Lyase (Cyclizing; L-Proline-Forming), EC 4.3.1.12
   Ornithine -> L-Proline + NH3  (cytosol)
   Genes: lib:E4T55_13080

3. rxn05124, EC 1.4.3.-, 1.4.3.M3
   gamma-L-Glutamylputrescine + H2O + O2 -> gamma-glutamyl-gamma-butyraldehyde + H2O2 + NH3  (cytosol)
   Genes: bmar:HF888_00605

4. ARGDC, EC 4.1.1.19
   L-Arginine + H+ <-> Agmatine + CO2  (cytosol)
   Genes: pro:HMPREF0669_01387

5. AGMATINE-DEIMINASE-RXN, EC 3.5.3.12
   H2O + Agmatine -> NH3 + N-Carbamoylputrescine  (cytosol)
   Genes: bsa:Bacsa_0790

6. N-Carbamoylputrescine amidohydrolase, EC 3.5.1.53
   N-Carbamoylputrescine + H2O + 2 H+ -> Putrescine + CO2 + NH3  (cytosol)
   Genes: poc:NCTC13071_02738

7. Acetyl-Coa:Putrescine N-Acetyltransferase, EC 2.3.1.57
   Acetyl-CoA + Putrescine -> N-Acetylputrescine + CoA + H+  (cytosol)
   Genes: pdt:Prede_0637

8. carboxyspermidine carboxy-lyase (spermidine-forming), EC 4.1.1.-, 4.1.1.96
   (2S)-2-amino-5-[(3-aminopropyl)amino]pentanoate + H+ -> Spermidine + CO2  (cytosol)
   Genes: pro:HMPREF0669_00348

9. carboxynorspermidine carboxy-lyase (norspermidine-forming), EC 4.1.1.-, 4.1.1.96
   (2S)-2-amino-4-[(3-aminopropyl)amino]butanoate + H+ -> Bis(3-aminopropyl)amine + CO2  (cytosol)
   Genes: pro:HMPREF0669_00348

10. 4-(Glutamylamino)butanoate amidohydrolase, EC 3.5.1.94
   gamma-Glutamyl-GABA + H2O <-> GABA + L-Glutamate  (cytosol)
   Genes: plf:PANA5342_1623

11. Amino-Acid N-Acetyltransferase, EC 2.3.1.1
   Acetyl-CoA + L-Glutamate -> N-Acetyl-L-glutamate + CoA + H+  (cytosol)
   Genes: plg:NCTC10937_04445

12. L-erythro-4-Hydroxyglutamate:2-oxoglutarate aminotransferase, EC 2.6.1.1, 2.6.1.23
   (2S,4R)-2-amino-4-hydroxypentanedioate + 2-Oxoglutarate <-> (2R)-2-hydroxy-4-oxopentanedioate + L-Glutamate  (cytosol)
   Genes: poc:NCTC13071_02327 or poc:NCTC13071_01799

13. Creatinine iminohydrolase, EC 3.5.4.1, 3.5.4.21
   Creatinine + H2O + H+ <-> N-Methylhydantoin + NH3  (cytosol)
   Genes: tat:KUM_0592

Genes: lagg:B0E33_10030, lib:E4T55_13080, poc:NCTC13071_02738, bmar:HF888_00605, pro:HMPREF0669_01387, bsa:Bacsa_0790, pro:HMPREF0669_00348, plf:PANA5342_1623, pdt:Prede_0637, plg:NCTC10937_04445, poc:NCTC13071_02327, poc:NCTC13071_01799, tat:KUM_0592